Biosynthesis of amino acids - Mannheimia bovis
KEGG pathway mbos01230
Organism: Mannheimia bovis (Prokaryotes > Bacteria > other Gammaproteobacteria > Mannheimia)
Projected from a reference pathway through KEGG orthologs, so not all of it need apply to this organism.
Class: Pathway map

[Valine/isoleucine biosynthesis, pyruvate => valine / 2-oxobutanoate => isoleucine (module M00019, complete in this genome)]
(1) Pyruvate => (S)-2-Acetolactate. (S)-2-Acetolactate + CO2 <=> 2 Pyruvate (R00226, EC 2.2.1.6). Catalysed by acetolactate synthase I/II/III large subunit: ICJ55_04625, ICJ55_07940; acetolactate synthase I/III small subunit: ilvN (ICJ55_07945); acetolactate synthase II small subunit: ilvM (ICJ55_04620).
(2) (S)-2-Acetolactate <=> 3-Hydroxy-3-methyl-2-oxobutanoic acid (R05071, EC 1.1.1.86). Catalysed by ketol-acid reductoisomerase: ilvC (ICJ55_03915).
(3) 3-Hydroxy-3-methyl-2-oxobutanoic acid => (R)-2,3-Dihydroxy-3-methylbutanoate. (R)-2,3-Dihydroxy-3-methylbutanoate + NADP+ <=> 3-Hydroxy-3-methyl-2-oxobutanoic acid + NADPH + H+ (R04440, EC 1.1.1.86). Catalysed by ketol-acid reductoisomerase: ilvC.
* Alternative to steps 2-3: (S)-2-Acetolactate => (R)-2,3-Dihydroxy-3-methylbutanoate. (R)-2,3-Dihydroxy-3-methylbutanoate + NADP+ <=> (S)-2-Acetolactate + NADPH + H+ (R04439, EC 1.1.1.86). Catalysed by ketol-acid reductoisomerase: ilvC.
(4) (R)-2,3-Dihydroxy-3-methylbutanoate => 3-Methyl-2-oxobutanoic acid. (R)-2,3-Dihydroxy-3-methylbutanoate <=> 3-Methyl-2-oxobutanoic acid + H2O (R04441, EC 4.2.1.9). Catalysed by dihydroxy-acid dehydratase: ilvD (ICJ55_05985).
(5) 3-Methyl-2-oxobutanoic acid <=> L-Valine. L-Valine + 2-Oxoglutarate <=> 3-Methyl-2-oxobutanoic acid + L-Glutamate (R01214, EC 2.6.1.42). Catalysed by branched-chain amino acid aminotransferase: ICJ55_05240.
(6) New starting compound: 2-Oxobutanoate => (S)-2-Aceto-2-hydroxybutanoate. Pyruvate + 2-Oxobutanoate <=> (S)-2-Aceto-2-hydroxybutanoate + CO2 (R08648, EC 2.2.1.6). Catalysed by acetolactate synthase I/II/III large subunit: ICJ55_04625, ICJ55_07940; acetolactate synthase I/III small subunit: ilvN; acetolactate synthase II small subunit: ilvM.
(7) (S)-2-Aceto-2-hydroxybutanoate <=> (R)-3-Hydroxy-3-methyl-2-oxopentanoate (R05069, EC 1.1.1.86). Catalysed by ketol-acid reductoisomerase: ilvC.
(8) (R)-3-Hydroxy-3-methyl-2-oxopentanoate => (R)-2,3-Dihydroxy-3-methylpentanoate. (R)-2,3-Dihydroxy-3-methylpentanoate + NADP+ <=> (R)-3-Hydroxy-3-methyl-2-oxopentanoate + NADPH + H+ (R05068, EC 1.1.1.86). Catalysed by ketol-acid reductoisomerase: ilvC.
(9) (R)-2,3-Dihydroxy-3-methylpentanoate => (S)-3-Methyl-2-oxopentanoic acid. (R)-2,3-Dihydroxy-3-methylpentanoate <=> (S)-3-Methyl-2-oxopentanoic acid + H2O (R05070, EC 4.2.1.9). Catalysed by dihydroxy-acid dehydratase: ilvD.
(10) (S)-3-Methyl-2-oxopentanoic acid <=> L-Isoleucine. L-Isoleucine + 2-Oxoglutarate <=> (S)-3-Methyl-2-oxopentanoic acid + L-Glutamate (R02199, EC 2.6.1.42). Catalysed by branched-chain amino acid aminotransferase: ICJ55_05240.

[Lysine biosynthesis, succinyl-DAP pathway, aspartate => lysine (module M00016, complete in this genome)]
(1) L-Aspartate => 4-Phospho-L-aspartate. ATP + L-Aspartate <=> ADP + 4-Phospho-L-aspartate (R00480, EC 2.7.2.4). Catalysed by aspartate kinase: lysC (ICJ55_08240); bifunctional aspartokinase / homoserine dehydrogenase 1: thrA (ICJ55_05445).
(2) 4-Phospho-L-aspartate => L-Aspartate 4-semialdehyde. L-Aspartate 4-semialdehyde + Orthophosphate + NADP+ <=> 4-Phospho-L-aspartate + NADPH + H+ (R02291, EC 1.2.1.11). Catalysed by aspartate-semialdehyde dehydrogenase: asd (ICJ55_09940).
(3) L-Aspartate 4-semialdehyde => (2S,4S)-4-Hydroxy-2,3,4,5-tetrahydrodipicolinate. L-Aspartate 4-semialdehyde + Pyruvate <=> (2S,4S)-4-Hydroxy-2,3,4,5-tetrahydrodipicolinate + H2O (R10147, EC 4.3.3.7). Catalysed by 4-hydroxy-tetrahydrodipicolinate synthase: dapA (ICJ55_06115).
(4) (2S,4S)-4-Hydroxy-2,3,4,5-tetrahydrodipicolinate => 2,3,4,5-Tetrahydrodipicolinate. 2,3,4,5-Tetrahydrodipicolinate + NAD+ + H2O <=> (2S,4S)-4-Hydroxy-2,3,4,5-tetrahydrodipicolinate + NADH + H+ (R04198, EC 1.17.1.8). Catalysed by 4-hydroxy-tetrahydrodipicolinate reductase: dapB (ICJ55_07845). Alternatively: 2,3,4,5-Tetrahydrodipicolinate + NADP+ + H2O <=> (2S,4S)-4-Hydroxy-2,3,4,5-tetrahydrodipicolinate + NADPH + H+ (R04199, EC 1.17.1.8). Catalysed by 4-hydroxy-tetrahydrodipicolinate reductase: dapB.
(5) 2,3,4,5-Tetrahydrodipicolinate => N-Succinyl-2-L-amino-6-oxoheptanedioate. Succinyl-CoA + 2,3,4,5-Tetrahydrodipicolinate + H2O <=> CoA + N-Succinyl-2-L-amino-6-oxoheptanedioate (R04365, EC 2.3.1.117). Catalysed by 2,3,4,5-tetrahydropyridine-2,6-dicarboxylate N-succinyltransferase: dapD (ICJ55_02880).
(6) N-Succinyl-2-L-amino-6-oxoheptanedioate => N-Succinyl-LL-2,6-diaminoheptanedioate. N-Succinyl-LL-2,6-diaminoheptanedioate + 2-Oxoglutarate <=> N-Succinyl-2-L-amino-6-oxoheptanedioate + L-Glutamate (R04475, EC 2.6.1.17). Catalysed by acetylornithine/N-succinyldiaminopimelate aminotransferase: ICJ55_05425.
(7) N-Succinyl-LL-2,6-diaminoheptanedioate => LL-2,6-Diaminoheptanedioate. N-Succinyl-LL-2,6-diaminoheptanedioate + H2O <=> Succinate + LL-2,6-Diaminoheptanedioate (R02734, EC 3.5.1.18). Catalysed by succinyl-diaminopimelate desuccinylase: dapE (ICJ55_03775).
(8) LL-2,6-Diaminoheptanedioate <=> meso-2,6-Diaminoheptanedioate (R02735, EC 5.1.1.7). Catalysed by diaminopimelate epimerase: dapF (ICJ55_01570).
(9) meso-2,6-Diaminoheptanedioate => L-Lysine. meso-2,6-Diaminoheptanedioate <=> L-Lysine + CO2 (R00451, EC 4.1.1.20). Catalysed by diaminopimelate decarboxylase: lysA (ICJ55_02665).

[Methionine biosynthesis, aspartate => homoserine => methionine (module M00017, complete in this genome)]
(1) L-Aspartate => 4-Phospho-L-aspartate. Reaction R00480 (lysC, thrA), as in step 1 of module M00016.
(2) 4-Phospho-L-aspartate => L-Aspartate 4-semialdehyde. Reaction R02291 (asd), as in step 2 of module M00016.
(3) L-Aspartate 4-semialdehyde => L-Homoserine. L-Homoserine + NAD+ <=> L-Aspartate 4-semialdehyde + NADH + H+ (R01773, EC 1.1.1.3). Catalysed by bifunctional aspartokinase / homoserine dehydrogenase 1: thrA. Alternatively: L-Homoserine + NADP+ <=> L-Aspartate 4-semialdehyde + NADPH + H+ (R01775, EC 1.1.1.3). Catalysed by bifunctional aspartokinase / homoserine dehydrogenase 1: thrA.
(4) L-Homoserine => O-Succinyl-L-homoserine. Succinyl-CoA + L-Homoserine <=> CoA + O-Succinyl-L-homoserine (R01777, EC 2.3.1.46). Catalysed by homoserine O-acetyltransferase/O-succinyltransferase: ICJ55_08650.
(5) O-Succinyl-L-homoserine => L-Cystathionine. O-Succinyl-L-homoserine + L-Cysteine <=> L-Cystathionine + Succinate (R03260, EC 2.5.1.48). Catalysed by cystathionine gamma-synthase: ICJ55_07850.
(6) From the product of step 3: L-Homoserine => O-Phospho-L-homoserine. ATP + L-Homoserine <=> ADP + O-Phospho-L-homoserine (R01771, EC 2.7.1.39). Catalysed by homoserine kinase: thrB (ICJ55_05440).
(7) O-Phospho-L-homoserine => L-Cystathionine. Reaction R13363. No gene is listed for this step.
(8) L-Cystathionine => L-Homocysteine. L-Cystathionine + H2O <=> L-Homocysteine + Ammonia + Pyruvate (R01286, EC 4.4.1.13). Catalysed by cysteine-S-conjugate beta-lyase: metC (ICJ55_06650).
(9) L-Homocysteine => L-Methionine. 5-Methyltetrahydropteroyltri-L-glutamate + L-Homocysteine <=> Tetrahydropteroyltri-L-glutamate + L-Methionine (R04405, EC 2.1.1.14). Catalysed by 5-methyltetrahydropteroyltriglutamate--homocysteine methyltransferase: ICJ55_04920.

[Histidine biosynthesis, PRPP => histidine (module M00026, complete in this genome)]
(1) 5-Phospho-alpha-D-ribose 1-diphosphate => 1-(5-Phospho-D-ribosyl)-ATP. 1-(5-Phospho-D-ribosyl)-ATP + Diphosphate <=> ATP + 5-Phospho-alpha-D-ribose 1-diphosphate (R01071, EC 2.4.2.17). Catalysed by ATP phosphoribosyltransferase: hisG (ICJ55_03925).
(2) 1-(5-Phospho-D-ribosyl)-ATP => Phosphoribosyl-AMP. 1-(5-Phospho-D-ribosyl)-ATP + H2O <=> Phosphoribosyl-AMP + Diphosphate (R04035, EC 3.6.1.31). Catalysed by phosphoribosyl-AMP cyclohydrolase / phosphoribosyl-ATP pyrophosphohydrolase: ICJ55_00575.
(3) Phosphoribosyl-AMP => 5-(5-Phospho-D-ribosylaminoformimino)-1-(5-phosphoribosyl)-imidazole-4-carboxamide. Phosphoribosyl-AMP + H2O <=> 5-(5-Phospho-D-ribosylaminoformimino)-1-(5-phosphoribosyl)-imidazole-4-carboxamide (R04037, EC 3.5.4.19). Catalysed by phosphoribosyl-AMP cyclohydrolase / phosphoribosyl-ATP pyrophosphohydrolase: ICJ55_00575.
(4) 5-(5-Phospho-D-ribosylaminoformimino)-1-(5-phosphoribosyl)-imidazole-4-carboxamide <=> N-(5'-Phospho-D-1'-ribulosylformimino)-5-amino-1-(5''-phospho-D-ribosyl)-4-imidazolecarboxamide (R04640, EC 5.3.1.16). Catalysed by phosphoribosylformimino-5-aminoimidazole carboxamide ribotide isomerase: hisA (ICJ55_00590).
(5) N-(5'-Phospho-D-1'-ribulosylformimino)-5-amino-1-(5''-phospho-D-ribosyl)-4-imidazolecarboxamide => D-erythro-1-(Imidazol-4-yl)glycerol 3-phosphate. N-(5'-Phospho-D-1'-ribulosylformimino)-5-amino-1-(5''-phospho-D-ribosyl)-4-imidazolecarboxamide + L-Glutamine <=> D-erythro-1-(Imidazol-4-yl)glycerol 3-phosphate + 1-(5'-Phosphoribosyl)-5-amino-4-imidazolecarboxamide + L-Glutamate (R04558, EC 4.3.2.10). Catalysed by imidazole glycerol-phosphate synthase subunit HisF: hisF (ICJ55_00585); imidazole glycerol-phosphate synthase subunit HisH: hisH (ICJ55_00595).
(6) D-erythro-1-(Imidazol-4-yl)glycerol 3-phosphate => 3-(Imidazol-4-yl)-2-oxopropyl phosphate. D-erythro-1-(Imidazol-4-yl)glycerol 3-phosphate <=> 3-(Imidazol-4-yl)-2-oxopropyl phosphate + H2O (R03457, EC 4.2.1.19). Catalysed by imidazoleglycerol-phosphate dehydratase / histidinol-phosphatase: hisB (ICJ55_00605).
(7) 3-(Imidazol-4-yl)-2-oxopropyl phosphate => L-Histidinol phosphate. L-Histidinol phosphate + 2-Oxoglutarate <=> 3-(Imidazol-4-yl)-2-oxopropyl phosphate + L-Glutamate (R03243, EC 2.6.1.9). Catalysed by histidinol-phosphate aminotransferase: hisC (ICJ55_00610), ICJ55_07460.
(8) L-Histidinol phosphate => L-Histidinol. L-Histidinol phosphate + H2O <=> L-Histidinol + Orthophosphate (R03013, EC 3.1.3.15). Catalysed by imidazoleglycerol-phosphate dehydratase / histidinol-phosphatase: hisB; histidinol-phosphatase (PHP family): ICJ55_00580.
(9) L-Histidinol => L-Histidinal. L-Histidinol + NAD+ <=> L-Histidinal + NADH + H+ (R03012, EC 1.1.1.23). Catalysed by histidinol dehydrogenase: hisD (ICJ55_00445).
(10) L-Histidinal => L-Histidine. L-Histidinal + H2O + NAD+ <=> L-Histidine + NADH + H+ (R01163, EC 1.1.1.23). Catalysed by histidinol dehydrogenase: hisD.

[Shikimate pathway, phosphoenolpyruvate + erythrose-4P => chorismate (module M00022, complete in this genome)]
(1) Phosphoenolpyruvate + D-Erythrose 4-phosphate => 2-Dehydro-3-deoxy-D-arabino-heptonate 7-phosphate. Phosphoenolpyruvate + D-Erythrose 4-phosphate + H2O <=> 2-Dehydro-3-deoxy-D-arabino-heptonate 7-phosphate + Orthophosphate (R01826, EC 2.5.1.54). Catalysed by 3-deoxy-7-phosphoheptulonate synthase: ICJ55_05200, aroG (ICJ55_07990).
(2) 2-Dehydro-3-deoxy-D-arabino-heptonate 7-phosphate => 3-Dehydroquinate. 2-Dehydro-3-deoxy-D-arabino-heptonate 7-phosphate <=> 3-Dehydroquinate + Orthophosphate (R03083, EC 4.2.3.4). Catalysed by 3-dehydroquinate synthase: aroB (ICJ55_09985).
(3) 3-Dehydroquinate => 3-Dehydroshikimate. 3-Dehydroquinate <=> 3-Dehydroshikimate + H2O (R03084, EC 4.2.1.10). Catalysed by 3-dehydroquinate dehydratase II: aroQ (ICJ55_02870).
(4) 3-Dehydroshikimate => Shikimate. Shikimate + NADP+ <=> 3-Dehydroshikimate + NADPH + H+ (R02413, EC 1.1.1.25). Catalysed by shikimate dehydrogenase: aroE (ICJ55_10310).
(5) Shikimate => Shikimate 3-phosphate. ATP + Shikimate <=> ADP + Shikimate 3-phosphate (R02412, EC 2.7.1.71). Catalysed by shikimate kinase: aroK (ICJ55_09990).
(6) Shikimate 3-phosphate => 5-O-(1-Carboxyvinyl)-3-phosphoshikimate. Phosphoenolpyruvate + Shikimate 3-phosphate <=> Orthophosphate + 5-O-(1-Carboxyvinyl)-3-phosphoshikimate (R03460, EC 2.5.1.19). Catalysed by 3-phosphoshikimate 1-carboxyvinyltransferase: aroA (ICJ55_07465).
(7) 5-O-(1-Carboxyvinyl)-3-phosphoshikimate => Chorismate. 5-O-(1-Carboxyvinyl)-3-phosphoshikimate <=> Chorismate + Orthophosphate (R01714, EC 4.2.3.5). Catalysed by chorismate synthase: aroC (ICJ55_08375).

[Tryptophan biosynthesis, chorismate => tryptophan (module M00023, complete in this genome)]
(1) Chorismate => Anthranilate. Chorismate + Ammonia <=> Anthranilate + Pyruvate + H2O (R00985, EC 4.1.3.27). Catalysed by anthranilate synthase component I: trpE (ICJ55_10420); anthranilate synthase component II: ICJ55_10425. Alternatively: Chorismate + L-Glutamine <=> Anthranilate + Pyruvate + L-Glutamate (R00986, EC 4.1.3.27). Catalysed by anthranilate synthase component I: trpE; anthranilate synthase component II: ICJ55_10425.
(2) Anthranilate => N-(5-Phospho-D-ribosyl)anthranilate. N-(5-Phospho-D-ribosyl)anthranilate + Diphosphate <=> Anthranilate + 5-Phospho-alpha-D-ribose 1-diphosphate (R01073, EC 2.4.2.18). Catalysed by anthranilate phosphoribosyltransferase: trpD (ICJ55_10435).
(3) N-(5-Phospho-D-ribosyl)anthranilate <=> 1-(2-Carboxyphenylamino)-1-deoxy-D-ribulose 5-phosphate (R03509, EC 5.3.1.24). Catalysed by indole-3-glycerol phosphate synthase / phosphoribosylanthranilate isomerase: trpCF (ICJ55_08795).
(4) 1-(2-Carboxyphenylamino)-1-deoxy-D-ribulose 5-phosphate => Indoleglycerol phosphate. 1-(2-Carboxyphenylamino)-1-deoxy-D-ribulose 5-phosphate <=> Indoleglycerol phosphate + CO2 + H2O (R03508, EC 4.1.1.48). Catalysed by indole-3-glycerol phosphate synthase / phosphoribosylanthranilate isomerase: trpCF.
(5) Indoleglycerol phosphate => L-Tryptophan. L-Serine + Indoleglycerol phosphate <=> L-Tryptophan + D-Glyceraldehyde 3-phosphate + H2O (R02722, EC 4.2.1.20). Catalysed by tryptophan synthase alpha chain: trpA (ICJ55_08615); tryptophan synthase beta chain: trpB (ICJ55_08620).

[Glycolysis, core module involving three-carbon compounds (module M00002, complete in this genome)]
(1) Glycerone phosphate <=> D-Glyceraldehyde 3-phosphate. D-Glyceraldehyde 3-phosphate <=> Glycerone phosphate (R01015, EC 5.3.1.1). Catalysed by triosephosphate isomerase (TIM): tpiA (ICJ55_00915).
(2) D-Glyceraldehyde 3-phosphate <=> 3-Phospho-D-glyceroyl phosphate. D-Glyceraldehyde 3-phosphate + Orthophosphate + NAD+ <=> 3-Phospho-D-glyceroyl phosphate + NADH + H+ (R01061, EC 1.2.1.12). Catalysed by glyceraldehyde 3-phosphate dehydrogenase (phosphorylating): gap (ICJ55_08400).
(3) 3-Phospho-D-glyceroyl phosphate <=> 3-Phospho-D-glycerate. ATP + 3-Phospho-D-glycerate <=> ADP + 3-Phospho-D-glyceroyl phosphate (R01512, EC 2.7.2.3). Catalysed by phosphoglycerate kinase: ICJ55_09965.
(4) 3-Phospho-D-glycerate <=> 2-Phospho-D-glycerate. 2-Phospho-D-glycerate <=> 3-Phospho-D-glycerate (R01518, EC 5.4.2.11). Catalysed by 2,3-bisphosphoglycerate-dependent phosphoglycerate mutase: ICJ55_06695.
(5) 2-Phospho-D-glycerate <=> Phosphoenolpyruvate. 2-Phospho-D-glycerate <=> Phosphoenolpyruvate + H2O (R00658, EC 4.2.1.11). Catalysed by enolase 1/2/3: eno (ICJ55_09740).
(6) Phosphoenolpyruvate => Pyruvate. ATP + Pyruvate <=> ADP + Phosphoenolpyruvate (R00200, EC 2.7.1.40). Catalysed by pyruvate kinase: pyk (ICJ55_05190).

[Ornithine biosynthesis, glutamate => ornithine (module M00028, complete in this genome)]
(1) L-Glutamate => N-Acetyl-L-glutamate. Acetyl-CoA + L-Glutamate <=> CoA + N-Acetyl-L-glutamate (R00259, EC 2.3.1.1). Catalysed by amino-acid N-acetyltransferase: argA (ICJ55_07950).
(2) N-Acetyl-L-glutamate => N-Acetyl-L-glutamate 5-phosphate. ATP + N-Acetyl-L-glutamate <=> ADP + N-Acetyl-L-glutamate 5-phosphate (R02649, EC 2.7.2.8). Catalysed by acetylglutamate kinase: argB (ICJ55_05420).
(3) N-Acetyl-L-glutamate 5-phosphate => N-Acetyl-L-glutamate 5-semialdehyde. N-Acetyl-L-glutamate 5-semialdehyde + Orthophosphate + NADP+ <=> N-Acetyl-L-glutamate 5-phosphate + NADPH + H+ (R03443, EC 1.2.1.38). Catalysed by N-acetyl-gamma-glutamyl-phosphate reductase: argC (ICJ55_05415).
(4) N-Acetyl-L-glutamate 5-semialdehyde => N-Acetylornithine. N-Acetylornithine + 2-Oxoglutarate <=> N-Acetyl-L-glutamate 5-semialdehyde + L-Glutamate (R02283, EC 2.6.1.11). Catalysed by acetylornithine/N-succinyldiaminopimelate aminotransferase: ICJ55_05425.
(5) N-Acetylornithine => L-Ornithine. N-Acetylornithine + H2O <=> Acetate + L-Ornithine (R00669, EC 3.5.1.16). Catalysed by acetylornithine deacetylase: argE (ICJ55_00200).

[Pentose phosphate pathway, non-oxidative phase, fructose-6P => ribose-5P (module M00007, complete in this genome)]
(1) D-Fructose 6-phosphate + D-Glyceraldehyde 3-phosphate <=> D-Erythrose 4-phosphate + D-Xylulose 5-phosphate (R01067, EC 2.2.1.1). Catalysed by transketolase: tkt (ICJ55_09325).
(2) D-Erythrose 4-phosphate + D-Fructose 6-phosphate <=> Sedoheptulose 7-phosphate + D-Glyceraldehyde 3-phosphate. Sedoheptulose 7-phosphate + D-Glyceraldehyde 3-phosphate <=> D-Erythrose 4-phosphate + D-Fructose 6-phosphate (R08575, EC 2.2.1.2). Catalysed by transaldolase: tal (ICJ55_04075).
(3) Sedoheptulose 7-phosphate + D-Glyceraldehyde 3-phosphate <=> D-Ribose 5-phosphate + D-Xylulose 5-phosphate (R01641, EC 2.2.1.1). Catalysed by transketolase: tkt.
(4) D-Xylulose 5-phosphate <=> D-Ribulose 5-phosphate. D-Ribulose 5-phosphate <=> D-Xylulose 5-phosphate (R01529, EC 5.1.3.1). Catalysed by ribulose-phosphate 3-epimerase: rpe (ICJ55_00870).
(5) D-Ribulose 5-phosphate <=> D-Ribose 5-phosphate. D-Ribose 5-phosphate <=> D-Ribulose 5-phosphate (R01056, EC 5.3.1.6). Catalysed by ribose 5-phosphate isomerase A: rpiA (ICJ55_01055).

[Serine biosynthesis, glycerate-3P => serine (module M00020, complete in this genome)]
(1) 3-Phospho-D-glycerate <=> 3-Phosphonooxypyruvate. 3-Phospho-D-glycerate + NAD+ <=> 3-Phosphonooxypyruvate + NADH + H+ (R01513, EC 1.1.1.95). Catalysed by D-3-phosphoglycerate dehydrogenase / 2-oxoglutarate reductase: serA (ICJ55_01050).
(2) 3-Phosphonooxypyruvate <=> O-Phospho-L-serine. O-Phospho-L-serine + 2-Oxoglutarate <=> 3-Phosphonooxypyruvate + L-Glutamate (R04173, EC 2.6.1.52). Catalysed by phosphoserine aminotransferase: serC (ICJ55_08275).
(3) O-Phospho-L-serine => L-Serine. O-Phospho-L-serine + H2O <=> L-Serine + Orthophosphate (R00582, EC 3.1.3.3). Catalysed by phosphoserine phosphatase: serB (ICJ55_10600).

[Citrate cycle, first carbon oxidation, oxaloacetate => 2-oxoglutarate (module M00010, complete in this genome)]
(1) Oxaloacetate + Acetyl-CoA => Citrate. Citrate + CoA <=> Acetyl-CoA + H2O + Oxaloacetate (R00351, EC 2.3.3.1). Catalysed by citrate synthase: ICJ55_07815.
(2) Citrate => Isocitrate. Citrate <=> cis-Aconitate + H2O (R01325, EC 4.2.1.3). Catalysed by aconitate hydratase 2 / 2-methylisocitrate dehydratase: acnB (ICJ55_07825). Then: Isocitrate <=> cis-Aconitate + H2O (R01900, EC 4.2.1.3). Catalysed by aconitate hydratase 2 / 2-methylisocitrate dehydratase: acnB. Alternatively: Citrate <=> Isocitrate (R01324, EC 4.2.1.3). Catalysed by aconitate hydratase 2 / 2-methylisocitrate dehydratase: acnB.
(3) Isocitrate => 2-Oxoglutarate. Isocitrate + NADP+ <=> Oxalosuccinate + NADPH + H+ (R01899, EC 1.1.1.42). Catalysed by isocitrate dehydrogenase: icd (ICJ55_07820). Then: Oxalosuccinate <=> 2-Oxoglutarate + CO2 (R00268, EC 1.1.1.42). Catalysed by isocitrate dehydrogenase: icd. Alternatively: Isocitrate + NADP+ <=> 2-Oxoglutarate + CO2 + NADPH + H+ (R00267, EC 1.1.1.42). Catalysed by isocitrate dehydrogenase: icd.

[Proline biosynthesis, glutamate => proline (module M00015, complete in this genome)]
(1) L-Glutamate => L-Glutamyl 5-phosphate. ATP + L-Glutamate <=> ADP + L-Glutamyl 5-phosphate (R00239, EC 2.7.2.11). Catalysed by glutamate 5-kinase: proB (ICJ55_08900).
(2) L-Glutamyl 5-phosphate => L-Glutamate 5-semialdehyde. L-Glutamate 5-semialdehyde + Orthophosphate + NADP+ <=> L-Glutamyl 5-phosphate + NADPH + H+ (R03313, EC 1.2.1.41). Catalysed by glutamate-5-semialdehyde dehydrogenase: proA (ICJ55_03385).
(3) L-Glutamate 5-semialdehyde => (S)-1-Pyrroline-5-carboxylate. L-Glutamate 5-semialdehyde <=> (S)-1-Pyrroline-5-carboxylate + H2O (R03314). Non-enzymatic.
(4) (S)-1-Pyrroline-5-carboxylate => L-Proline. L-Proline + NADP+ <=> (S)-1-Pyrroline-5-carboxylate + NADPH + H+ (R01251, EC 1.5.1.2). Catalysed by pyrroline-5-carboxylate reductase: ICJ55_00180.

[Arginine biosynthesis, ornithine => arginine (module M00844, complete in this genome)]
(1) Carbamoyl phosphate + L-Ornithine => L-Citrulline. Carbamoyl phosphate + L-Ornithine <=> Orthophosphate + L-Citrulline (R01398, EC 2.1.3.3). Catalysed by ornithine carbamoyltransferase: ICJ55_03490.
(2) L-Citrulline + L-Aspartate => N-(L-Arginino)succinate. ATP + L-Citrulline + L-Aspartate <=> AMP + Diphosphate + N-(L-Arginino)succinate (R01954, EC 6.3.4.5). Catalysed by argininosuccinate synthase: argG (ICJ55_06345).
(3) N-(L-Arginino)succinate => L-Arginine + Fumarate. N-(L-Arginino)succinate <=> Fumarate + L-Arginine (R01086, EC 4.3.2.1). Catalysed by argininosuccinate lyase: argH (ICJ55_00045).

[Cysteine biosynthesis, serine => cysteine (module M00021, complete in this genome)]
(1) L-Serine => O-Acetyl-L-serine. L-Serine + Acetyl-CoA <=> O-Acetyl-L-serine + CoA (R00586, EC 2.3.1.30). Catalysed by serine O-acetyltransferase: cysE (ICJ55_01000).
(2) O-Acetyl-L-serine + Hydrogen sulfide => L-Cysteine. O-Acetyl-L-serine + Hydrogen sulfide <=> L-Cysteine + Acetate (R00897, EC 2.5.1.47). Catalysed by cysteine synthase: cysK (ICJ55_05435).

[Phenylalanine biosynthesis, chorismate => phenylpyruvate => phenylalanine (module M00024, partly present)]
(1) Chorismate <=> Prephenate (R01715, EC 5.4.99.5). Catalysed by chorismate mutase / prephenate dehydratase: ICJ55_04895; chorismate mutase / prephenate dehydrogenase: tyrA (ICJ55_05205).
(2) Prephenate => Phenylpyruvate. Prephenate <=> Phenylpyruvate + H2O + CO2 (R01373, EC 4.2.1.51). Catalysed by chorismate mutase / prephenate dehydratase: ICJ55_04895.
(3) Phenylpyruvate => L-Phenylalanine. L-Phenylalanine + 2-Oxoglutarate <=> Phenylpyruvate + L-Glutamate (R00694, EC 2.6.1.1, 2.6.1.9). Catalysed by aspartate aminotransferase: ICJ55_07765; histidinol-phosphate aminotransferase: hisC, ICJ55_07460.

[Tyrosine biosynthesis, chorismate => HPP => tyrosine (module M00025, partly present)]
(1) Chorismate => Prephenate. Reaction R01715 (ICJ55_04895, tyrA), as in step 1 of module M00024.
(2) Prephenate => 3-(4-Hydroxyphenyl)pyruvate. Prephenate + NAD+ <=> 3-(4-Hydroxyphenyl)pyruvate + CO2 + NADH + H+ (R01728, EC 1.3.1.12). Catalysed by chorismate mutase / prephenate dehydrogenase: tyrA.
(3) 3-(4-Hydroxyphenyl)pyruvate => L-Tyrosine. L-Tyrosine + 2-Oxoglutarate <=> 3-(4-Hydroxyphenyl)pyruvate + L-Glutamate (R00734, EC 2.6.1.1, 2.6.1.9). Catalysed by aspartate aminotransferase: ICJ55_07765; histidinol-phosphate aminotransferase: hisC, ICJ55_07460.

[Isoleucine biosynthesis, pyruvate => 2-oxobutanoate (module M00535, partly present)]
(1) Pyruvate => (R)-2-Methylmalate. Reaction R07399. No gene is listed for this step.
(2) (R)-2-Methylmalate => 2-Methylmaleate. (R)-2-Methylmalate <=> 2-Methylmaleate + H2O (R03896, EC 4.2.1.35). Catalysed by 3-isopropylmalate/(R)-2-methylmalate dehydratase large subunit: leuC (ICJ55_04385); 3-isopropylmalate/(R)-2-methylmalate dehydratase small subunit: leuD (ICJ55_04380).
(3) 2-Methylmaleate => D-erythro-3-Methylmalate. 2-Methylmaleate + H2O <=> D-erythro-3-Methylmalate (R03898, EC 4.2.1.35). Catalysed by 3-isopropylmalate/(R)-2-methylmalate dehydratase large subunit: leuC; 3-isopropylmalate/(R)-2-methylmalate dehydratase small subunit: leuD.
(4) D-erythro-3-Methylmalate => 2-Oxobutanoate. 2-Oxobutanoate + CO2 + NADH + H+ <=> D-erythro-3-Methylmalate + NAD+ (R00994, EC 1.1.1.85). Catalysed by 3-isopropylmalate dehydrogenase: leuB (ICJ55_08420).

[Cysteine biosynthesis, methionine => cysteine (module M00609, partly present)]
(1) L-Methionine => S-Adenosyl-L-methionine. Orthophosphate + Diphosphate + S-Adenosyl-L-methionine <=> ATP + L-Methionine + H2O (R00177, EC 2.5.1.6). Catalysed by S-adenosylmethionine synthetase: metK (ICJ55_09885).
(2) S-Adenosyl-L-methionine => S-Adenosyl-L-homocysteine. Reaction R10404. No gene is listed for this step.
(3) S-Adenosyl-L-homocysteine => S-Ribosyl-L-homocysteine. S-Adenosyl-L-homocysteine + H2O <=> S-Ribosyl-L-homocysteine + Adenine (R00194, EC 3.2.2.9). Catalysed by adenosylhomocysteine nucleosidase: mtnN (ICJ55_01760).
(4) S-Ribosyl-L-homocysteine => L-Homocysteine. S-Ribosyl-L-homocysteine <=> (S)-4,5-Dihydroxypentane-2,3-dione + L-Homocysteine (R01291, EC 4.4.1.21). Catalysed by S-ribosylhomocysteine lyase: luxS (ICJ55_10655).
(5) L-Homocysteine => L-Cystathionine. Reaction R10305. No gene is listed for this step.
(6) L-Cystathionine => L-Cysteine. Reaction R01001. No gene is listed for this step.

[Formaldehyde assimilation, ribulose monophosphate pathway (module M00345, partly present)]
(1) D-Ribulose 5-phosphate + Formaldehyde <=> D-arabino-Hex-3-ulose 6-phosphate. Reaction R05338. No gene is listed for this step.
(2) D-arabino-Hex-3-ulose 6-phosphate <=> D-Fructose 6-phosphate. Reaction R05339. No gene is listed for this step.
(3) D-Fructose 6-phosphate <=> D-Fructose 1,6-bisphosphate. ATP + D-Fructose 6-phosphate <=> ADP + D-Fructose 1,6-bisphosphate (R00756, EC 2.7.1.11). Catalysed by 6-phosphofructokinase 1: pfkA (ICJ55_09640).
(4) D-Fructose 1,6-bisphosphate <=> D-Glyceraldehyde 3-phosphate. D-Fructose 1,6-bisphosphate <=> Glycerone phosphate + D-Glyceraldehyde 3-phosphate (R01068, EC 4.1.2.13). Catalysed by fructose-bisphosphate aldolase, class II: fbaA (ICJ55_09960).

[Further reactions]
* N-Acetyl-L-citrulline => L-Citrulline. N-Acetyl-L-citrulline + H2O <=> Acetate + L-Citrulline (R09107, EC 3.5.1.16). Catalysed by acetylornithine deacetylase: argE.
* L-Threonine => 2-Oxobutanoate. L-Threonine <=> 2-Oxobutanoate + Ammonia (R00996, EC 4.3.1.19). Catalysed by threonine dehydratase: ilvA (ICJ55_01065).
* O-Phospho-L-homoserine => L-Threonine. O-Phospho-L-homoserine + H2O <=> L-Threonine + Orthophosphate (R01466, EC 4.2.3.1). Catalysed by threonine synthase: thrC (ICJ55_03895).
* L-Arogenate => L-Phenylalanine. L-Arogenate <=> L-Phenylalanine + H2O + CO2 (R00691, EC 4.2.1.51). Catalysed by chorismate mutase / prephenate dehydratase: ICJ55_04895.
* D-Ribose 5-phosphate => 5-Phospho-alpha-D-ribose 1-diphosphate. ATP + D-Ribose 5-phosphate <=> AMP + 5-Phospho-alpha-D-ribose 1-diphosphate (R01049, EC 2.7.6.1). Catalysed by ribose-phosphate pyrophosphokinase: ICJ55_06810.
* L-Aspartate 4-semialdehyde => L-2,4-Diaminobutanoate. L-Glutamate + L-Aspartate 4-semialdehyde <=> 2-Oxoglutarate + L-2,4-Diaminobutanoate (R06977, EC 2.6.1.76). Catalysed by diaminobutyrate-2-oxoglutarate transaminase: ICJ55_03295.
* 3-Methyl-2-oxobutanoic acid => alpha-Isopropylmalate. alpha-Isopropylmalate + CoA <=> Acetyl-CoA + 3-Methyl-2-oxobutanoic acid + H2O (R01213, EC 2.3.3.13). Catalysed by 2-isopropylmalate synthase: leuA (ICJ55_09140).
* alpha-Isopropylmalate => (2R,3S)-3-Isopropylmalate. (2R,3S)-3-Isopropylmalate <=> alpha-Isopropylmalate (R10170, EC 4.2.1.33). Catalysed by 3-isopropylmalate/(R)-2-methylmalate dehydratase large subunit: leuC; 3-isopropylmalate/(R)-2-methylmalate dehydratase small subunit: leuD.
* (2R,3S)-3-Isopropylmalate => 4-Methyl-2-oxopentanoate. (2R,3S)-3-Isopropylmalate + NAD+ <=> 4-Methyl-2-oxopentanoate + CO2 + NADH + H+ (R10052, EC 1.1.1.85). Catalysed by 3-isopropylmalate dehydrogenase: leuB.
* L-Aspartate <=> Oxaloacetate. L-Aspartate + 2-Oxoglutarate <=> Oxaloacetate + L-Glutamate (R00355, EC 2.6.1.1). Catalysed by aspartate aminotransferase: ICJ55_07765.
* L-Aspartate => L-Asparagine. ATP + L-Aspartate + Ammonia <=> AMP + Diphosphate + L-Asparagine (R00483, EC 6.3.1.1). Catalysed by aspartate--ammonia ligase: ICJ55_02320.
* L-Glutamate => L-Glutamine. ATP + L-Glutamate + Ammonia <=> ADP + Orthophosphate + L-Glutamine (R00253, EC 6.3.1.2). Catalysed by glutamine synthetase: glnA (ICJ55_03495).
* Glycine <=> L-Serine. 5,10-Methylenetetrahydrofolate + Glycine + H2O <=> Tetrahydrofolate + L-Serine (R00945, EC 2.1.2.1). Catalysed by glycine hydroxymethyltransferase: ICJ55_04915.
* L-Serine => Pyruvate. L-Serine <=> Pyruvate + Ammonia (R00220, EC 4.3.1.17, 4.3.1.19). Catalysed by L-serine dehydratase: ICJ55_06120; threonine dehydratase: ilvA.
* 2-Oxoglutarate <=> L-Glutamate. L-Alanine + 2-Oxoglutarate <=> Pyruvate + L-Glutamate (R00258, EC 2.6.1.2). Catalysed by alanine-synthesizing transaminase: ICJ55_05305.
* (S)-1-Pyrroline-5-carboxylate => L-Proline. L-Proline + NAD+ <=> (S)-1-Pyrroline-5-carboxylate + NADH + H+ (R01248, EC 1.5.1.2). Catalysed by pyrroline-5-carboxylate reductase: ICJ55_00180.
* O-Phospho-L-serine => L-Cysteine. O-Phospho-L-serine + Hydrogen sulfide <=> L-Cysteine + Orthophosphate (R07274, EC 2.5.1.47). Catalysed by cysteine synthase: cysK.
* L-Histidinol => L-Histidine. L-Histidinol + 2 NAD+ + H2O <=> L-Histidine + 2 NADH + 2 H+ (R01158, EC 1.1.1.23). Catalysed by histidinol dehydrogenase: hisD.
* L-Leucine <=> 4-Methyl-2-oxopentanoate. L-Leucine + 2-Oxoglutarate <=> 4-Methyl-2-oxopentanoate + L-Glutamate (R01090, EC 2.6.1.42). Catalysed by branched-chain amino acid aminotransferase: ICJ55_05240.

[Modules complete in this genome]
* Valine/isoleucine biosynthesis, pyruvate => valine / 2-oxobutanoate => isoleucine (M00019)
* Serine biosynthesis, glycerate-3P => serine (M00020)
* Cysteine biosynthesis, serine => cysteine (M00021)
* Shikimate pathway, phosphoenolpyruvate + erythrose-4P => chorismate (M00022)
* Tryptophan biosynthesis, chorismate => tryptophan (M00023)
* Histidine biosynthesis, PRPP => histidine (M00026)
* Ornithine biosynthesis, glutamate => ornithine (M00028)
* Citrate cycle, first carbon oxidation, oxaloacetate => 2-oxoglutarate (M00010)
* Glycolysis, core module involving three-carbon compounds (M00002)
* PRPP biosynthesis, ribose-5P => PRPP (M00005)
* Pentose phosphate pathway, non-oxidative phase, fructose-6P => ribose-5P (M00007)
* Proline biosynthesis, glutamate => proline (M00015)
* Lysine biosynthesis, succinyl-DAP pathway, aspartate => lysine (M00016)
* Methionine biosynthesis, aspartate => homoserine => methionine (M00017)
* Threonine biosynthesis, aspartate => homoserine => threonine (M00018)
* Isoleucine biosynthesis, threonine => 2-oxobutanoate => isoleucine (M00570)
* Leucine biosynthesis, 2-oxoisovalerate => 2-oxoisocaproate (M00432)
* Arginine biosynthesis, ornithine => arginine (M00844)
